# Cardiolipin Biosynthesis CL(i-16:0/a-17:0/18:2(9Z,11Z)/24:0) (PW436016)

Organism: Mus musculus
Category: Metabolic
Propagated by homology from PW374987

## Reactions among these elements
1. Dihydroxyacetone phosphate + NADH => Glycerol 3-phosphate + NAD; enzyme: Glycerol-3-phosphate dehydrogenase [NAD(+)], cytoplasmic (Gpd1)

## Proteins
Glycerol-3-phosphate dehydrogenase [NAD(+)], cytoplasmic (Gpd1, P13707); Glycerol-3-phosphate dehydrogenase [NAD(+)], cytoplasmic (Gpd1, Q5DTS5); 1-Acyl-sn-glycerol-3-phosphate acyltransferase epsilon (Agpat5, Q9D1E8); 1-acyl-sn-glycerol-3-phosphate acyltransferase epsilon (Agpat5, Q8CGN6); Phosphatidate cytidylyltransferase 2 (Cds2, Q99L43); Phosphatidate cytidylyltransferase 2 (Cds2, Q6NSU1); CDP-diacylglycerol--glycerol-3-phosphate 3-phosphatidyltransferase, mitochondrial (Pgs1, Q8BHF7); CDP-diacylglycerol--glycerol-3-phosphate 3-phosphatidyltransferase, mitochondrial (Pgs1, Q8R4R7); Phosphatidylglycerophosphatase and protein-tyrosine phosphatase 1 (Ptpmt1, Q66GT5); Phosphatidylglycerophosphatase and protein-tyrosine phosphatase 1 (Ptpmt1, Q9D622); Glycerol-3-phosphate acyltransferase; Cardiolipin synthase

## Genes in the diagram
Gpam, Crls1

## Metabolites
Anteisoheptadecanoyl-CoA; CDP-DG(i-16:0/a-17:0); Coenzyme A; Cytidine monophosphate; Cytidine triphosphate; Dihydroxyacetone phosphate; Glycerol 3-phosphate; Hydrogen Ion; Isohexadecanoyl-CoA; NAD; NADH; PG(16:0/16:0); Phosphate; Pyrophosphate; Water

## Summary
Cardiolipin (CL) is an important component of the inner mitochondrial membrane where it constitutes about 20% of the total lipid composition. It is essential for the optimal function of numerous enzymes that are involved in mitochondrial energy metabolism (Wikipedia). Cardiolipin biosynthesis occurs mainly in the mitochondria, but there also exists an alternative synthesis route for CDP-diacylglycerol that takes place in the endoplasmic reticulum. This second route may supplement this pathway. All membrane-localized enzymes are coloured dark green in the image. First, dihydroxyacetone phosphate (or glycerone phosphate) from glycolysis is used by the cytosolic enzyme glycerol-3-phosphate dehydrogenase [NAD(+)] to synthesize sn-glycerol 3-phosphate. Second, the mitochondrial outer membrane enzyme glycerol-3-phosphate acyltransferase esterifies an acyl-group to the sn-1 position of sn-glycerol 3-phosphate to form 1-acyl-sn-glycerol 3-phosphate (lysophosphatidic acid or LPA). Third, the enzyme 1-acyl-sn-glycerol-3-phosphate acyltransferase converts LPA into phosphatidic acid (PA or 1,2-diacyl-sn-glycerol 3-phosphate) by esterifying an acyl-group to the sn-2 position of the glycerol backbone. PA is then transferred to the inner mitochondrial membrane to continue cardiolipin synthesis. Fourth, magnesium-dependent phosphatidate cytidylyltransferase catalyzes the conversion of PA into CDP-diacylglycerol. Fifth, CDP-diacylglycerol--glycerol-3-phosphate 3-phosphatidyltransferase synthesizes phosphatidylglycerophosphate (PGP). Sixth, phosphatidylglycerophosphatase and protein-tyrosine phosphatase dephosphorylates PGP to form phosphatidylglycerol (PG). Last, cardiolipin synthase catalyzes the synthesis of cardiolipin by transferring a phosphatidyl group from a second CDP-diacylglycerol to PG. It requires a divalent metal cation cofactor.